blankName (saracardoso/Metabolic_Models): Transport reactions (part 19 of 21)
Organism: Homo sapiens
4034 reactions and 586 genes.

3506. Glucuronidated bile acid excretion (DCA-3G) (MAR12193)
   ATP [cytosol] + H2O [cytosol] + Deoxycholic acid-3glucuronide, CDA-3G [cytosol] → ADP [cytosol] + H+ [cytosol] + Pi [cytosol] + Deoxycholic acid-3glucuronide, CDA-3G [extracellular]
   Genes: ABCC2 or ABCB11 or ABCC3 or ABCG2
   Evidence: PMID 10529008, 25210150

3507. Glucuronidated Compound Transport (DCA-3G) (MAR12194)
   Deoxycholic acid-3glucuronide, CDA-3G [cytosol] ⇌ Deoxycholic acid-3glucuronide, CDA-3G [endoplasmic reticulum]

3508. Glucuronidated bile acid excretion (HCA-24G) (MAR12248)
   ATP [cytosol] + H2O [cytosol] + Hyocholic acid-24glucuronide, HCA-24G [cytosol] → ADP [cytosol] + H+ [cytosol] + Pi [cytosol] + Hyocholic acid-24glucuronide, HCA-24G [extracellular]
   Genes: ABCC2 or ABCB11 or ABCC3 or ABCG2
   Evidence: PMID 10529008, 25210150

3509. Glucuronidated Compound Transport (HCA-24G) (MAR12249)
   Hyocholic acid-24glucuronide, HCA-24G [cytosol] ⇌ Hyocholic acid-24glucuronide, HCA-24G [endoplasmic reticulum]

3510. Glucuronidated bile acid excretion (HCA-6G) (MAR12252)
   ATP [cytosol] + H2O [cytosol] + Hyocholic acid-6glucuronide, HCA-6G [cytosol] → ADP [cytosol] + H+ [cytosol] + Pi [cytosol] + Hyocholic acid-6glucuronide, HCA-6G [extracellular]
   Genes: ABCC2 or ABCB11 or ABCC3 or ABCG2
   Evidence: PMID 10529008, 25210150

3511. Glucuronidated Compound Transport (HCA-6G) (MAR12253)
   Hyocholic acid-6glucuronide, HCA-6G [cytosol] ⇌ Hyocholic acid-6glucuronide, HCA-6G [endoplasmic reticulum]

3512. Glucuronidated bile acid excretion (HDCA-24G) (MAR12256)
   ATP [cytosol] + H2O [cytosol] + Hyodeoxycholic acid-24glucuronide, HDCA-24G [cytosol] → ADP [cytosol] + H+ [cytosol] + Pi [cytosol] + Hyodeoxycholic acid-24glucuronide, HDCA-24G [extracellular]
   Genes: ABCC2 or ABCB11 or ABCC3 or ABCG2
   Evidence: PMID 10529008, 25210150

3513. Glucuronidated Compound Transport (HDCA-24G) (MAR12257)
   Hyodeoxycholic acid-24glucuronide, HDCA-24G [cytosol] ⇌ Hyodeoxycholic acid-24glucuronide, HDCA-24G [endoplasmic reticulum]

3514. Glucuronidated bile acid excretion (HDCA-6G) (MAR12260)
   ATP [cytosol] + H2O [cytosol] + Hyodeoxycholic acid-6glucuronide, HDCA-6G [cytosol] → ADP [cytosol] + H+ [cytosol] + Pi [cytosol] + Hyodeoxycholic acid-6glucuronide, HDCA-6G [extracellular]
   Genes: ABCC2 or ABCB11 or ABCC3 or ABCG2
   Evidence: PMID 10529008, 25210150

3515. Glucuronidated Compound Transport (HDCA-6G) (MAR12261)
   Hyodeoxycholic acid-6glucuronide, HDCA-6G [cytosol] ⇌ Hyodeoxycholic acid-6glucuronide, HDCA-6G [endoplasmic reticulum]

3516. Glucuronidated bile acid excretion (LCA-24G) (MAR12274)
   ATP [cytosol] + H2O [cytosol] + Lithocholic acid-24glucuronide, CDCA-24G [cytosol] → ADP [cytosol] + H+ [cytosol] + Pi [cytosol] + Lithocholic acid-24glucuronide, CDCA-24G [extracellular]
   Genes: ABCC2 or ABCB11 or ABCC3 or ABCG2
   Evidence: PMID 10529008, 25210150

3517. Glucuronidated Compound Transport (LCA-24G) (MAR12275)
   Lithocholic acid-24glucuronide, CDCA-24G [cytosol] ⇌ Lithocholic acid-24glucuronide, CDCA-24G [endoplasmic reticulum]

3518. Glucuronidated bile acid excretion (LCA-3G) (MAR12278)
   ATP [cytosol] + H2O [cytosol] + Lithocholic acid-3glucuronide, CDCA-3G [cytosol] → ADP [cytosol] + H+ [cytosol] + Pi [cytosol] + Lithocholic acid-3glucuronide, CDCA-3G [extracellular]
   Genes: ABCC2 or ABCB11 or ABCC3 or ABCG2
   Evidence: PMID 10529008, 25210150

3519. Glucuronidated Compound Transport (LCA-3G) (MAR12279)
   Lithocholic acid-3glucuronide, CDCA-3G [cytosol] ⇌ Lithocholic acid-3glucuronide, CDCA-3G [endoplasmic reticulum]

3520. Bile salt transport (hyodeoxycholic acid) (MAR12283)
   hyodeoxycholate [cytosol] ⇌ hyodeoxycholate [endoplasmic reticulum]
   Evidence: PMID 15975683

3521. 1A25HVITD2tm (MAR13029)
   1-alpha,25-dihydroxyvitamin D2 [mitochondria] ⇌ 1-alpha,25-dihydroxyvitamin D2 [cytosol]

3522. 1A25HVITD2t (MAR13028)
   1-alpha,25-dihydroxyvitamin D2 [cytosol] ⇌ 1-alpha,25-dihydroxyvitamin D2 [extracellular]

3523. Htmi (MAR13080)
   H+ [inner mitochondria] → H+ [mitochondria]
   Genes: SLC25A14 or UCP1 or SLC25A27 or UCP3 or UCP2
   MetaNetX MNXR100765

3524. MAR10023
   biomass [cytosol] → biomass [extracellular]

3525. acyl-CoA pool transport (Cytosol to Peroxisome) (MAR10040)
   acyl-CoA pool [cytosol] ⇌ acyl-CoA pool [peroxisome]

3526. TAG-chylomicron pool transport (Cytosol to Extracellular) (MAR10042)
   TAG-chylomicron pool [cytosol] → TAG-chylomicron pool [extracellular]

3527. TAG-chylomicron pool transport (Cytosol to Lysosome) (MAR10043)
   TAG-chylomicron pool [cytosol] ⇌ TAG-chylomicron pool [lysosome]

3528. 1,2-diacylglycerol-LD-PC pool transport(Cytosol to Golgi apparatus) (MAR10044)
   1,2-diacylglycerol-LD-PC pool [cytosol] ⇌ 1,2-diacylglycerol-LD-PC pool [Golgi apparatus]

3529. 1,2-diacylglycerol-LD-PC pool transport(Cytosol to Nucleus) (MAR10045)
   1,2-diacylglycerol-LD-PC pool [cytosol] ⇌ 1,2-diacylglycerol-LD-PC pool [nucleus]

3530. 1,2-diacylglycerol-LD-PC pool transport(Cytosol to Extracellular) (MAR10046)
   1,2-diacylglycerol-LD-PC pool [cytosol] → 1,2-diacylglycerol-LD-PC pool [extracellular]

3531. 1,2-diacylglycerol-LD-PI pool transport(Cytosol to Extracellular) (MAR10048)
   1,2-diacylglycerol-LD-PI pool [cytosol] ⇌ 1,2-diacylglycerol-LD-PI pool [nucleus]

3532. CDP-diacylglycerol-CL pool transport(Cytosol to Mitochondria) (MAR10049)
   CDP-diacylglycerol-CL pool [cytosol] ⇌ CDP-diacylglycerol-CL pool [mitochondria]

3533. fatty acid-chylomicron pool transport(Cytosol to Extracellular) (MAR10050)
   fatty acid-chylomicron pool [cytosol] → fatty acid-chylomicron pool [extracellular]

3534. fatty acid-VLDL pool transport(Cytosol to Extracellular) (MAR10051)
   fatty acid-VLDL pool [cytosol] → fatty acid-VLDL pool [extracellular]

3535. phosphatidate-LD-PI pool transport(Cytosol to Mitochondria) (MAR10053)
   phosphatidate-LD-PI pool [cytosol] ⇌ phosphatidate-LD-PI pool [mitochondria]

3536. phosphatidate-LD-PI pool transport(Cytosol to Endoplasmic reticulum) (MAR10054)
   phosphatidate-LD-PI pool [cytosol] ⇌ phosphatidate-LD-PI pool [endoplasmic reticulum]

3537. protein transport (Cytosol to Endoplasmic reticulum) (MAR10058)
   [protein] [cytosol] ⇌ [protein] [endoplasmic reticulum]

3538. N-formyl-L-glutamate transport (Cytosol to Extracellular) (MAR10059)
   N-formyl-L-glutamate [cytosol] → N-formyl-L-glutamate [extracellular]

3539. MAR10100
   ATP [cytosol] + H2O [cytosol] + taurodehydrocholic acid [cytosol] → ADP [cytosol] + H+ [cytosol] + Pi [cytosol] + taurodehydrocholic acid [extracellular]
   Genes: ABCB11 or ABCC3
   Evidence: PMID 17404808, 19498215

3540. MAR10101
   ATP [cytosol] + H2O [cytosol] + taurohyocholic acid [cytosol] → ADP [cytosol] + H+ [cytosol] + Pi [cytosol] + taurohyocholic acid [extracellular]
   Genes: ABCB11 or ABCC3
   Evidence: PMID 17404808, 19498215

3541. MAR10102
   ATP [cytosol] + H2O [cytosol] + glycohyocholic acid [cytosol] → ADP [cytosol] + H+ [cytosol] + Pi [cytosol] + glycohyocholic acid [extracellular]
   Genes: ABCB11 or ABCC3
   Evidence: PMID 17404808, 19498215

3542. MAR10109
   ATP [cytosol] + H2O [cytosol] + glycodehydrocholic acid [cytosol] → ADP [cytosol] + H+ [cytosol] + Pi [cytosol] + glycodehydrocholic acid [extracellular]
   Genes: ABCB11 or ABCC3
   Evidence: PMID 17404808, 19498215

3543. MAR10117
   ATP [cytosol] + H2O [cytosol] + tauro-omega-muricholic acid [cytosol] → ADP [cytosol] + H+ [cytosol] + Pi [cytosol] + tauro-omega-muricholic acid [extracellular]
   Genes: ABCB11 or ABCC3
   Evidence: PMID 17404808, 19498215

3544. MAR10126
   ATP [cytosol] + H2O [cytosol] + glycohyodeoxycholic acid [cytosol] → ADP [cytosol] + H+ [cytosol] + Pi [cytosol] + glycohyodeoxycholic acid [extracellular]
   Genes: ABCB11 or ABCC3
   Evidence: PMID 17404808, 19498215

3545. MAR00025
   activation-ppara [nucleus] → activation-ppara [cytosol]
   Genes: ME1 or TRIB3 or SULT2A1 or HMGCS1 or G0S2 or SLC27A1 or GLIPR1 or RGL1 or TNFRSF21 or TIAM2 or PLIN2 or NPAS2 or TXNRD1
   Evidence: PMID 12505311, 14999402, 19710929, 17604218, 16476485, 18288277, 16503871, 10529898, 11330046

3546. MAR00030
   activation-ppara [cytosol] → activation-ppara [nucleus]
   Genes: PDK4 or ABCB4 or FAS or SREBF1 or SCD or PLTP or SULT2A1 or CBX1 or CPT1A or APOA5 or EHHADH or ACADM or APOA1 or SLC27A1 or HMGCS2 or FADS2 or CD36 or MTTP or PLIN2 or FADS1 or ACSL1 or UGT2B4 or CPT2 or APOA2 or ACOX1 or FABP1 or ABCA1 or PLIN1 or PEX11A or SLC27A4 or GPD1 or ANGPTL4 or FASN or LPL or CIDEA or PNPLA2 or DGAT1 or PDIA2 or CYP4A11 or ACACA
   Evidence: PMID 12505311, 14999402, 19710929, 17604218, 16476485, 18288277, 16503871, 10529898, 11330046

3547. MAR01592
   7alpha,12alpha-dihydroxycholest-4-en-3-one [endoplasmic reticulum] + ATP [endoplasmic reticulum] + H2O [endoplasmic reticulum] → 7alpha,12alpha-dihydroxycholest-4-en-3-one [cytosol] + ADP [endoplasmic reticulum] + H+ [endoplasmic reticulum] + Pi [endoplasmic reticulum]
   Evidence: PMID 12543708
   MetaNetX MNXR105428

3548. MAR01593
   7alpha,12alpha-dihydroxycholest-4-en-3-one [cytosol] ⇌ 7alpha,12alpha-dihydroxycholest-4-en-3-one [endoplasmic reticulum]
   Evidence: PMID 12543708
   MetaNetX MNXR105235

3549. Transport of 7Alpha, 12Alpha-Dihydroxycholest-4-En-3-One, Active Transport (MAR11386)
   7alpha,12alpha-dihydroxycholest-4-en-3-one [cytosol] + ATP [cytosol] + H2O [cytosol] → ADP [cytosol] + H+ [cytosol] + Pi [cytosol] + 7alpha,12alpha-dihydroxycholest-4-en-3-one [extracellular]
   Genes: ABCB11 or ABCC3 or ABCC11
   Evidence: PMID 19498215

3550. MAR09581
   guanidine [cytosol] ⇌ guanidine [extracellular]
   Genes: SLC22A3 or SLC22A1

3551. MAR09582
   guanidine [extracellular] + H+ [extracellular] → guanidine [cytosol] + H+ [cytosol]
   Genes: SLC47A1 or SLC47A2

3552. MAR09583
   metformin [cytosol] ⇌ metformin [extracellular]
   Genes: SLC22A2 or SLC22A1

3553. MAR09584
   H+ [extracellular] + metformin [extracellular] → H+ [cytosol] + metformin [cytosol]
   Genes: SLC47A1 or SLC47A2

3554. MAR00018
   cholesterol [cytosol] ⇌ cholesterol [extracellular]
   Genes: NPC1L1
   Rhea 39750, 39747; MetaNetX MNXR96700

3555. MAR00019
   cholesterol-ester pool [extracellular] → cholesterol-ester pool [lysosome]
   Genes: SCARB1

3556. MAR03597
   cholesterol-ester pool [lysosome] → cholesterol-ester pool [endoplasmic reticulum]

3557. MAR00020
   cholesterol-ester pool [cytosol] ⇌ cholesterol-ester pool [endoplasmic reticulum]

3558. MAR00444
   glycerol [cytosol] ⇌ glycerol [extracellular]
   Genes: AQP7 or AQP3 or AQP7B
   Evidence: PMID 9124577
   Rhea 29678, 29675; MetaNetX MNXR100343

3559. Water And Glycerol Transport by Aqp (MAR09890)
   glycerol [extracellular] + H2O [extracellular] ⇌ glycerol [cytosol] + H2O [cytosol]
   Genes: AQP9 or AQP10 or AQP7 or AQP3

3560. MAR00446
   glycerol [cytosol] ⇌ glycerol [mitochondria]
   Evidence: PMID 9124577
   Rhea 29678, 29675; MetaNetX MNXR100343

3561. MAR00469
   ATP [cytosol] + H2O [cytosol] + PE-LD pool [cytosol] → ADP [cytosol] + H+ [cytosol] + PE-LD pool [extracellular] + Pi [cytosol]
   Evidence: PMID 12663868, 16622704, 17404808

3562. Phosphatidylethanolamine Flippase (MAR01594), EC 3.6.3.1
   ATP [cytosol] + H2O [cytosol] + PE-LD pool [extracellular] → ADP [cytosol] + H+ [cytosol] + PE-LD pool [cytosol] + Pi [cytosol]
   Genes: ABCB4 or ATP8A1 or ATP10A
   Evidence: PMID 10198212, 10856717, 11353404
   MetaNetX MNXR102477

3563. MAR08528
   PE-LD pool [cytosol] ⇌ PE-LD pool [mitochondria]
   MetaNetX MNXR102505

3564. Phosphatidylethanolamine Flippase (MAR01596), EC 3.6.3.1
   ATP [cytosol] + H2O [cytosol] + PE-LD pool [cytosol] → ADP [cytosol] + H+ [cytosol] + PE-LD pool [mitochondria] + Pi [cytosol]
   Genes: ATP8A1 or ATP10A
   Evidence: PMID 10198212, 10856717, 11353404
   MetaNetX MNXR102479

3565. Phosphatidylethanolamine Transport (MAR01601), EC 2.3.1.12
   PE-LD pool [extracellular] ⇌ PE-LD pool [cytosol]
   Evidence: PMID 11591435, 12814641, 15599942, 1679347, 7487879, 8188243
   MetaNetX MNXR102505

3566. MAR01086
   leukotriene E4 [cytosol] ⇌ leukotriene E4 [extracellular]
   Genes: SLC22A10
   Evidence: PMID 12883891, 12856180, 11023036, 1554704, 18021224, 4553030, 793184, 8725559, 8781017, 12739169

3567. MAR01910
   ATP [endoplasmic reticulum] + cholesterol [endoplasmic reticulum] + H2O [endoplasmic reticulum] → ADP [endoplasmic reticulum] + cholesterol [cytosol] + H+ [endoplasmic reticulum] + Pi [endoplasmic reticulum]
   Evidence: PMID 15209530
   Rhea 39052, 39051; MetaNetX MNXR96713

3568. MAR01911
   ATP [cytosol] + cholesterol [cytosol] + H2O [cytosol] → ADP [cytosol] + cholesterol [extracellular] + H+ [cytosol] + Pi [cytosol]
   Genes: (ABCG5 and ABCG8) or ABCA1 or ABCG1
   Evidence: PMID 12663868, 16622704, 17404808
   Rhea 39052, 39051; MetaNetX MNXR96713

3569. MAR01919, EC 2.8.2.2
   cholesterol + PAPS → cholesterol-sulfate + H+ + PAP  (cytosol)
   Genes: SULT2B1 or SULT1A3
   KEGG R08977; MetaNetX MNXR112464

3570. MAR07949
   cholesterol-sulfate [cytosol] ⇌ cholesterol-sulfate [endoplasmic reticulum]

3571. Transport of Cholesterol Sulfate, Extracellular Space, within Lipoproteins (MAR11888)
   cholesterol-sulfate [cytosol] → cholesterol-sulfate [extracellular]
   Evidence: PMID 10998465

3572. MAR01915
   cholesterol [cytosol] ⇌ cholesterol [mitochondria]
   Rhea 39750, 39747

3573. MAR05046
   cholesterol [lysosome] ⇌ cholesterol [mitochondria]
   Genes: STARD3
   Rhea 39750, 39747; MetaNetX MNXR96700

3574. Cholesterol Intracellular Transport (MAR00123)
   cholesterol [endoplasmic reticulum] ⇌ cholesterol [mitochondria]
   Evidence: PMID 12370263, 12770731
   Rhea 39750, 39747; MetaNetX MNXR96700

3575. MAR01917
   cholesterol [cytosol] ⇌ cholesterol [lysosome]
   Genes: HDLBP or NPC1
   Rhea 39750, 39747; MetaNetX MNXR96700

3576. MAR05045
   cholesterol [lysosome] ⇌ cholesterol [endoplasmic reticulum]
   Rhea 39750, 39747

3577. MAR01530
   cholesterol [cytosol] ⇌ cholesterol [endoplasmic reticulum]
   Rhea 39750, 39747

3578. ATP-Binding Cassette (ABC) Tcdb:3.A.1.204.5 (MAR02221)
   ATP [endoplasmic reticulum] + cholesterol [endoplasmic reticulum] + H2O [endoplasmic reticulum] → ADP [endoplasmic reticulum] + cholesterol [extracellular] + H+ [endoplasmic reticulum] + Pi [endoplasmic reticulum]
   Genes: ABCG5 and ABCG8
   Evidence: PMID 15209530
   Rhea 39052, 39051; MetaNetX MNXR96713

3579. MAR01916
   cholesterol [cytosol] ⇌ cholesterol [Golgi apparatus]
   Genes: HDLBP or NPC1
   Rhea 39750, 39747

3580. MAR08661
   ATP [cytosol] + cholesterol [Golgi apparatus] + H2O [cytosol] → ADP [cytosol] + cholesterol [cytosol] + H+ [cytosol] + Pi [cytosol]
   Genes: ABCA1
   Rhea 39052, 39051; MetaNetX MNXR96717

3581. MAR04321
   fructose [cytosol] ⇌ fructose [extracellular]
   Genes: SLC2A9 or SLC2A11 or SLC2A8 or SLC2A5 or SLC2A2 or SLC2A7
   Evidence: PMID 12750891
   MetaNetX MNXR99663

3582. MAR08872
   fructose [extracellular] + Na+ [extracellular] → fructose [cytosol] + Na+ [cytosol]
   Genes: SLC5A9
   MetaNetX MNXR99667

3583. MAR04844, EC 2.3.1.85
   adenosine [cytosol] + inosine [extracellular] ⇌ adenosine [extracellular] + inosine [cytosol]
   Genes: FASN
   Evidence: PMID 1550832, 8438778
   MetaNetX MNXR105392

3584. MAR04845
   adenosine [extracellular] + Na+ [extracellular] → adenosine [cytosol] + Na+ [cytosol]
   Genes: SLC28A2 or SLC28A1 or SLC28A3
   Evidence: PMID 12856181, 10772724
   MetaNetX MNXR95462

3585. MAR05032
   adenosine [cytosol] ⇌ adenosine [extracellular]
   Genes: SLC29A1 or SLC29A4 or SLC29A2
   Evidence: PMID 12838422, 12006583, 14747464, 16595656, 17187757, 17279066, 7479738
   MetaNetX MNXR95460

3586. MAR06355
   adenosine [extracellular] + 2 Na+ [extracellular] → adenosine [cytosol] + 2 Na+ [cytosol]
   Genes: SLC28A3
   Evidence: PMID 12856181
   MetaNetX MNXR95463

3587. MAR05031
   adenosine [cytosol] ⇌ adenosine [mitochondria]
   Genes: SLC29A1
   Evidence: PMID 12838422, 12006583, 14747464, 16595656, 17187757, 17279066, 7479738
   MetaNetX MNXR95460

3588. MAR07714
   adenosine [cytosol] ⇌ adenosine [lysosome]
   Genes: SLC29A3
   MetaNetX MNXR95460

3589. Adenosine Transport Cnt3 (MAR11395)
   adenosine [extracellular] + H+ [extracellular] ⇌ adenosine [cytosol] + H+ [cytosol]
   Genes: SLC29A4 or SLC28A3
   Rhea 29990, 29987; MetaNetX MNXR95461

3590. MAR05042
   inosine [cytosol] ⇌ inosine [extracellular]
   Genes: SLC29A1 or SLC29A2
   Evidence: PMID 12838422, 12006583, 14747464, 16595656, 17187757, 17279066, 7479738
   MetaNetX MNXR100849

3591. MAR06353
   inosine [extracellular] + Na+ [extracellular] → inosine [cytosol] + Na+ [cytosol]
   Genes: SLC28A2 or SLC28A3
   Evidence: PMID 12856181, 10772724
   MetaNetX MNXR100851

3592. Inosine Transport in via Proton Symport, Reversible (MAR11415)
   H+ [extracellular] + inosine [extracellular] ⇌ H+ [cytosol] + inosine [cytosol]
   Genes: SLC28A3
   Rhea 29214, 29211; MetaNetX MNXR100850

3593. MAR06357
   inosine [extracellular] + 2 Na+ [extracellular] → inosine [cytosol] + 2 Na+ [cytosol]
   Genes: SLC28A3
   Evidence: PMID 12856181
   MetaNetX MNXR100852

3594. MAR04861
   inositol [cytosol] ⇌ inositol [extracellular]
   Genes: SLC2A13
   Evidence: PMID 10785372, 1313850, 1992775, 3085711, 7822436, 8240303
   Rhea 60367, 60364; MetaNetX MNXR100841

3595. MAR08911
   inositol [extracellular] + Na+ [extracellular] → inositol [cytosol] + Na+ [cytosol]
   Genes: SLC5A3
   MetaNetX MNXR100840

3596. MAR04860
   inositol [cytosol] → inositol [endoplasmic reticulum]
   Evidence: PMID 10785372, 1313850, 1992775, 3085711, 7822436, 8240303
   MetaNetX MNXR100848

3597. MAR08912
   inositol [extracellular] + 2 Na+ [extracellular] → inositol [cytosol] + 2 Na+ [cytosol]
   Genes: SLC5A11 or SLC5A3
   MetaNetX MNXR100847

3598. MAR09611
   H+ [extracellular] + inositol [extracellular] → H+ [cytosol] + inositol [cytosol]
   Genes: SLC2A13

3599. MAR04958
   ribose [cytosol] ⇌ ribose [extracellular]
   Evidence: PMID 15234337
   MetaNetX MNXR104036

3600. Ribose Transport in via Proton Symporter (MAR01707)
   H+ [extracellular] + ribose [extracellular] → H+ [cytosol] + ribose [cytosol]
   Evidence: PMID 15234337
   MetaNetX MNXR104037

3601. MAR04983
   Na+ [extracellular] + thymidine [extracellular] → Na+ [cytosol] + thymidine [cytosol]
   Genes: SLC28A1
   Evidence: PMID 12856181, 10772724
   MetaNetX MNXR104819

3602. MAR05034
   thymidine [cytosol] ⇌ thymidine [extracellular]
   Genes: SLC29A1 or SLC29A2
   Evidence: PMID 12838422, 12006583, 14747464, 16595656, 17187757, 17279066, 7479738
   MetaNetX MNXR104821

3603. MAR06356
   2 Na+ [extracellular] + thymidine [extracellular] → 2 Na+ [cytosol] + thymidine [cytosol]
   Genes: SLC28A3
   Evidence: PMID 12856181
   MetaNetX MNXR104820

3604. MAR05033
   thymidine [cytosol] ⇌ thymidine [mitochondria]
   Genes: SLC29A1
   Evidence: PMID 12838422, 12006583, 14747464, 16595656, 17187757, 17279066, 7479738
   MetaNetX MNXR104821

3605. MAR07726
   thymidine [cytosol] ⇌ thymidine [lysosome]
   Genes: SLC29A3
   MetaNetX MNXR104821

3606. Thymidine Transport in via Proton Symport Reversible (MAR11417)
   H+ [extracellular] + thymidine [extracellular] ⇌ H+ [cytosol] + thymidine [cytosol]
   Genes: SLC28A3
   Rhea 29958, 29955; MetaNetX MNXR104818

3607. MAR04989
   nicotinate [cytosol] ⇌ nicotinate [extracellular]
   Evidence: PMID 17928533
   MetaNetX MNXR101808

3608. Transport of Nicotinate (MAR07154)
   H+ [extracellular] + nicotinate [extracellular] → H+ [cytosol] + nicotinate [cytosol]
   Genes: SLC22A13
   Evidence: PMID 18411268, 15728713
   MetaNetX MNXR101858

3609. Nicotinate Transport by Smct1 (MAR09896)
   Na+ [extracellular] + nicotinate [extracellular] ⇌ Na+ [cytosol] + nicotinate [cytosol]
   Genes: SLC5A8

3610. MAR04992
   creatine [cytosol] ⇌ creatine [extracellular]
   Genes: SLC6A8
   Evidence: PMID 11165387, 12110547, 12145274, 15918910, 3896131, 9386672
   MetaNetX MNXR96886

3611. MAR08429
   creatine [extracellular] + 2 Na+ [extracellular] → creatine [cytosol] + 2 Na+ [cytosol]
   Genes: SLC6A8
   MetaNetX MNXR96886

3612. MAR08428
   creatine [cytosol] → creatine [mitochondria]
   MetaNetX MNXR96892

3613. MAR04999
   histamine [cytosol] ⇌ histamine [extracellular]
   Genes: SLC22A2 or SLC22A3 or SLC22A1
   Evidence: PMID 12883891
   MetaNetX MNXR100641

3614. S-Adenosyl-L-Methionine:Histamine N-Tele-Methyltransferase, Extracellular (MAR11777)
   histamine + SAM → H+ + SAH + N-methylhistamine  (extracellular)
   Genes: HNMT
   Evidence: PMID 12358773

3615. MAR05003
   cytidine [cytosol] ⇌ cytidine [extracellular]
   Genes: SLC29A1 or SLC29A2
   Evidence: PMID 12838422, 12006583, 14747464, 16595656, 17187757, 17279066, 7479738
   MetaNetX MNXR97043

3616. MAR05038
   cytidine [extracellular] + Na+ [extracellular] → cytidine [cytosol] + Na+ [cytosol]
   Genes: SLC28A1
   Evidence: PMID 12856181, 10772724
   MetaNetX MNXR97045

3617. MAR07723
   cytidine [cytosol] ⇌ cytidine [mitochondria]
   Genes: SLC29A1
   MetaNetX MNXR97043

3618. MAR08447
   cytidine [cytosol] ⇌ cytidine [nucleus]
   MetaNetX MNXR97047

3619. MAR07722
   cytidine [cytosol] ⇌ cytidine [lysosome]
   Genes: SLC29A3
   MetaNetX MNXR97043

3620. Cytidine Transport in via Proton Symport, Reversible (MAR11397)
   cytidine [extracellular] + H+ [extracellular] ⇌ cytidine [cytosol] + H+ [cytosol]
   Genes: SLC28A3
   Rhea 29986, 29983; MetaNetX MNXR97044

3621. MAR06361
   cytidine [extracellular] + 2 Na+ [extracellular] → cytidine [cytosol] + 2 Na+ [cytosol]
   Genes: SLC28A3
   Evidence: PMID 12856181
   MetaNetX MNXR97046

3622. MAR05008
   deoxyuridine [cytosol] ⇌ deoxyuridine [extracellular]
   Genes: SLC29A1 or SLC29A2
   Evidence: PMID 12838422, 12006583, 14747464, 16595656, 17187757, 17279066, 7479738
   MetaNetX MNXR97819

3623. MAR06352
   deoxyuridine [extracellular] + Na+ [extracellular] → deoxyuridine [cytosol] + Na+ [cytosol]
   Genes: SLC28A2 or SLC28A1 or SLC28A3
   Evidence: PMID 12856181, 10772724
   MetaNetX MNXR106295

3624. MAR08868
   deoxyuridine [cytosol] ⇌ deoxyuridine [nucleus]
   MetaNetX MNXR97822

3625. MAR06362
   deoxyuridine [extracellular] + 2 Na+ [extracellular] → deoxyuridine [cytosol] + 2 Na+ [cytosol]
   Genes: SLC28A3
   Evidence: PMID 12856181

3626. MAR05013
   spermine [cytosol] ⇌ spermine [extracellular]
   Genes: SLC22A1
   Evidence: PMID 1526979

3627. Spermine Transport via Proton Antiport (MAR11317)
   H+ [cytosol] + spermine [extracellular] ⇌ H+ [extracellular] + spermine [cytosol]
   Evidence: PMID 21749716
   MetaNetX MNXR104501

3628. MAR05021
   ascorbate [extracellular] + Na+ [extracellular] → ascorbate [cytosol] + Na+ [cytosol]
   Genes: SLC23A2 or SLC23A1
   Evidence: PMID 14977409
   MetaNetX MNXR96049

3629. MAR08618
   ascorbate [cytosol] ⇌ ascorbate [extracellular]
   MetaNetX MNXR96048

3630. MAR06275
   ascorbate [extracellular] + 2 Na+ [extracellular] → ascorbate [cytosol] + 2 Na+ [cytosol]
   Genes: SLC23A2 or SLC23A1
   Evidence: PMID 12845532
   MetaNetX MNXR96050

3631. Transport of L-Ascorbate by Svct1 Or Svct2 Transporter (MAR06864)
   ascorbate [extracellular] + ATP [cytosol] + H2O [cytosol] + 2 Na+ [extracellular] → ADP [cytosol] + ascorbate [cytosol] + H+ [cytosol] + 2 Na+ [cytosol] + Pi [cytosol]
   Genes: SLC23A2 or SLC23A1
   Evidence: PMID 18094143, 11396616, 17222174
   MetaNetX MNXR96046

3632. MAR05035
   uridine [cytosol] ⇌ uridine [extracellular]
   Genes: SLC29A1 or SLC29A2
   Evidence: PMID 12838422, 12006583, 14747464, 16595656, 17187757, 17279066, 7479738
   MetaNetX MNXR105165

3633. MAR06351
   Na+ [extracellular] + uridine [extracellular] → Na+ [cytosol] + uridine [cytosol]
   Genes: SLC28A2 or SLC28A1
   Evidence: PMID 12856181, 10772724
   MetaNetX MNXR105167

3634. MAR07719
   uridine [cytosol] ⇌ uridine [mitochondria]
   Genes: SLC29A1
   MetaNetX MNXR105165

3635. MAR08862
   uridine [cytosol] ⇌ uridine [nucleus]
   MetaNetX MNXR105165

3636. MAR07718
   uridine [cytosol] ⇌ uridine [lysosome]
   Genes: SLC29A3
   MetaNetX MNXR105165

3637. Uridine Transport in via Proton Symport Reversible (MAR11418)
   H+ [extracellular] + uridine [extracellular] ⇌ H+ [cytosol] + uridine [cytosol]
   Genes: SLC28A3
   Rhea 29954, 29951; MetaNetX MNXR105166

3638. MAR06358
   2 Na+ [extracellular] + uridine [extracellular] → 2 Na+ [cytosol] + uridine [cytosol]
   Genes: SLC28A3
   Evidence: PMID 12856181
   MetaNetX MNXR105168

3639. MAR05039
   deoxyadenosine [extracellular] + Na+ [extracellular] → deoxyadenosine [cytosol] + Na+ [cytosol]
   Genes: SLC28A1
   Evidence: PMID 12856181, 10772724
   MetaNetX MNXR105433

3640. MAR06367
   deoxyadenosine [cytosol] ⇌ deoxyadenosine [extracellular]
   Genes: SLC29A1 or SLC29A2
   Evidence: PMID 12838422, 12006583, 14747464, 16595656, 17187757, 17279066, 7479738
   MetaNetX MNXR97081

3641. MAR06363
   deoxyadenosine [extracellular] + 2 Na+ [extracellular] → deoxyadenosine [cytosol] + 2 Na+ [cytosol]
   Genes: SLC28A3
   Evidence: PMID 12856181

3642. MAR05040
   deoxycytidine [extracellular] + Na+ [extracellular] → deoxycytidine [cytosol] + Na+ [cytosol]
   Genes: SLC28A1
   Evidence: PMID 12856181, 10772724
   MetaNetX MNXR105434

3643. MAR06368
   deoxycytidine [cytosol] ⇌ deoxycytidine [extracellular]
   Genes: SLC29A1 or SLC29A2
   Evidence: PMID 12838422, 12006583, 14747464, 16595656, 17187757, 17279066, 7479738
   MetaNetX MNXR97208

3644. MAR06364
   deoxycytidine [extracellular] + 2 Na+ [extracellular] → deoxycytidine [cytosol] + 2 Na+ [cytosol]
   Genes: SLC28A3
   Evidence: PMID 12856181

3645. MAR08475
   deoxycytidine [cytosol] ⇌ deoxycytidine [mitochondria]
   Genes: SLC29A1 or SLC29A2
   Evidence: PMID 12838422, 12006583, 14747464, 16595656, 17187757, 17279066, 7479738

3646. MAR08476
   deoxycytidine [cytosol] ⇌ deoxycytidine [nucleus]
   Genes: SLC29A1 or SLC29A2
   Evidence: PMID 12838422, 12006583, 14747464, 16595656, 17187757, 17279066, 7479738

3647. MAR05041
   deoxyguanosine [extracellular] + Na+ [extracellular] → deoxyguanosine [cytosol] + Na+ [cytosol]
   Genes: SLC28A2
   Evidence: PMID 12856181, 10772724
   MetaNetX MNXR105435

3648. MAR06366
   deoxyguanosine [cytosol] ⇌ deoxyguanosine [extracellular]
   Genes: SLC29A1 or SLC29A2
   Evidence: PMID 12838422, 12006583, 14747464, 16595656, 17187757, 17279066, 7479738
   MetaNetX MNXR97324

3649. MAR06359
   deoxyguanosine [extracellular] + 2 Na+ [extracellular] → deoxyguanosine [cytosol] + 2 Na+ [cytosol]
   Genes: SLC28A3
   Evidence: PMID 12856181

3650. MAR04997
   deoxyguanosine [cytosol] → deoxyguanosine [mitochondria]
   Genes: SLC29A1 or SLC29A2
   Evidence: PMID 12006583, 16595656, 17187757, 3566277
   MetaNetX MNXR97324

3651. MAR05444
   ATP [cytosol] + H2O [cytosol] + S-glutathionyl-2-4-dinitrobenzene [cytosol] → ADP [cytosol] + H+ [cytosol] + Pi [cytosol] + S-glutathionyl-2-4-dinitrobenzene [extracellular]
   Genes: ABCC5
   MetaNetX MNXR105502

3652. MAR05445
   ATP [cytosol] + H2O [cytosol] + S-glutathionyl-ethacrynic acid [cytosol] → ADP [cytosol] + H+ [cytosol] + Pi [cytosol] + S-glutathionyl-ethacrynic acid [extracellular]
   Genes: ABCC5
   MetaNetX MNXR105503

3653. MAR05987
   Fe2+ [extracellular] + H+ [extracellular] → Fe2+ [cytosol] + H+ [cytosol]
   Genes: SLC11A1 or SLC11A2 or SLC40A1
   Evidence: PMID 14530970
   Rhea 29581, 29579; MetaNetX MNXR99505

3654. MAR09197
   Fe2+ [cytosol] → Fe2+ [extracellular]
   Genes: SLC40A1
   Rhea 28487, 28486

3655. MAR05420
   Fe2+ [cytosol] → Fe2+ [mitochondria]
   Genes: SLC25A37 or SLC25A28
   MetaNetX MNXR99501

3656. Transport of Iron (Fe2+), Mitochondrial (MAR01046)
   Fe2+ [cytosol] + H+ [inner mitochondria] → Fe2+ [mitochondria] + H+ [mitochondria]
   Evidence: PMID 10383398, 12755454
   MetaNetX MNXR99501

3657. MAR05989
   H+ [extracellular] + zinc [extracellular] → H+ [cytosol] + zinc [cytosol]
   Genes: SLC7A6 or SLC39A14 or SLC11A2 or SLC39A8 or SLC39A5 or SLC39A6 or SLC39A3 or SLC39A1 or SLC39A4 or SLC39A2 or SLC39A10
   Evidence: PMID 14530970
   MetaNetX MNXR105981

3658. MAR06370
   zinc [cytosol] → zinc [extracellular]
   Genes: SLC30A1
   Evidence: PMID 12748859
   MetaNetX MNXR105280

3659. MAR06059
   H+ [extracellular] + thiamin [extracellular] → H+ [cytosol] + thiamin [cytosol]
   Genes: SLC19A2 or SLC19A3
   Evidence: PMID 14770311
   MetaNetX MNXR104829

3660. Transport of Thiamine (MAR07592)
   ATP [cytosol] + H2O [cytosol] + thiamin [cytosol] → ADP [cytosol] + H+ [cytosol] + Pi [cytosol] + thiamin [extracellular]
   Evidence: PMID 10964259, 8254515
   MetaNetX MNXR104816

3661. Thiamine Transprot (Passive - Red Blood Cell) (MAR11320)
   thiamin [extracellular] ⇌ thiamin [cytosol]
   Evidence: PMID 21749716
   MetaNetX MNXR104831

3662. Thiamine Transport in via Proton Antiport (MAR11433)
   H+ [cytosol] + thiamin [extracellular] ⇌ H+ [extracellular] + thiamin [cytosol]
   Genes: SLC19A2 or SLC19A3
   MetaNetX MNXR104829

3663. MAR06241
   noradrenaline [cytosol] ⇌ noradrenaline [extracellular]
   Genes: SLC22A2 or SLC22A3 or SLC29A4 or SLC22A1
   Evidence: PMID 12883891
   MetaNetX MNXR102019

3664. MAR06242
   2 Na+ [extracellular] + noradrenaline [extracellular] → 2 Na+ [cytosol] + noradrenaline [cytosol]
   Genes: SLC6A2 or SLC6A3

3665. MAR07637
   2 ATP [cytosol] + 2 H2O [cytosol] + 3 noradrenaline [cytosol] → 2 ADP [cytosol] + 2 H+ [cytosol] + 3 noradrenaline [extracellular] + 2 Pi [cytosol]
   Genes: SLC18A1 or SLC18A2
   MetaNetX MNXR102017

3666. MAR09615
   Na+ [extracellular] + noradrenaline [extracellular] → Na+ [cytosol] + noradrenaline [cytosol]
   Genes: SLC6A2 or SLC6A3

3667. Secretion of Noradrenaline  via Secretory Vesicle (ATP Driven) (MAR01555), EC 2.7.7.18
   ATP [cytosol] + H2O [cytosol] + noradrenaline [cytosol] → ADP [cytosol] + H+ [cytosol] + noradrenaline [extracellular] + Pi [cytosol]
   Genes: SLC18A1 or SLC18A2
   Evidence: PMID 12827358, 15383652
   MetaNetX MNXR102017

3668. MAR06243
   serotonin [cytosol] ⇌ serotonin [extracellular]
   Genes: SLC22A2 or SLC22A3 or SLC29A4 or SLC22A1
   Evidence: PMID 12883891
   MetaNetX MNXR104538

3669. MAR06244
   2 K+ [cytosol] + 2 Na+ [extracellular] + serotonin [extracellular] → 2 K+ [extracellular] + 2 Na+ [cytosol] + serotonin [cytosol]
   Genes: SLC6A4

3670. Serotonin Transport by Ent4 (MAR09905)
   H+ [extracellular] + serotonin [extracellular] ⇌ H+ [cytosol] + serotonin [cytosol]
   Genes: SLC29A4

3671. MAR09612
   Na+ [extracellular] + serotonin [extracellular] → Na+ [cytosol] + serotonin [cytosol]

3672. MAR06251
   LTD4 [cytosol] ⇌ LTD4 [extracellular]
   Evidence: PMID 12883891, 12856180, 11023036, 1554704, 18021224, 4553030, 793184, 8725559, 8781017, 12739169

3673. MAR06253
   thromboxane B2 [cytosol] ⇌ thromboxane B2 [extracellular]
   Genes: SLC22A10
   Evidence: PMID 12883891, 12856180, 11023036, 1554704, 18021224, 4553030, 793184, 8725559, 8781017, 12739169
   Rhea 50995, 50992; MetaNetX MNXR106236

3674. MAR06254
   leukotriene A4 [cytosol] ⇌ leukotriene A4 [extracellular]
   Genes: SLC22A10
   Evidence: PMID 12883891, 12856180, 11023036, 1554704, 18021224, 4553030, 793184, 8725559, 8781017, 12739169

3675. MAR06255
   leukotriene B4 [cytosol] ⇌ leukotriene B4 [extracellular]
   Genes: SLC22A10
   Evidence: PMID 12883891, 12856180, 11023036, 1554704, 18021224, 4553030, 793184, 8725559, 8781017, 12739169

3676. MAR06256
   leukotriene F4 [cytosol] ⇌ leukotriene F4 [extracellular]
   Genes: SLC22A10
   Evidence: PMID 12883891, 12856180, 11023036, 1554704, 18021224, 4553030, 793184, 8725559, 8781017, 12739169

3677. MAR06257
   reverse triiodthyronine [cytosol] ⇌ reverse triiodthyronine [extracellular]
   Genes: SLCO4A1 or SLCO1B1 or SLCO1C1
   Evidence: PMID 12883891, 12856180, 11023036, 1554704, 18021224, 4553030, 793184, 8725559, 8781017, 12739169
   MetaNetX MNXR106237

3678. MAR06259
   prostaglandin A1 [cytosol] ⇌ prostaglandin A1 [extracellular]
   Genes: SLC22A10
   Evidence: PMID 12883891, 12856180, 11023036, 1554704, 18021224, 4553030, 793184, 8725559, 8781017, 12739169
   MetaNetX MNXR106238

3679. MAR06261
   prostaglandin B1 [cytosol] ⇌ prostaglandin B1 [extracellular]
   Genes: SLC22A10
   Evidence: PMID 12883891, 12856180, 11023036, 1554704, 18021224, 4553030, 793184, 8725559, 8781017, 12739169
   MetaNetX MNXR106240

3680. MAR06262
   prostaglandin B2 [cytosol] ⇌ prostaglandin B2 [extracellular]
   Genes: SLC22A10
   Evidence: PMID 12883891, 12856180, 11023036, 1554704, 18021224, 4553030, 793184, 8725559, 8781017, 12739169
   MetaNetX MNXR106241

3681. MAR06263
   prostaglandin C1 [cytosol] ⇌ prostaglandin C1 [extracellular]
   Genes: SLC22A10
   Evidence: PMID 12883891, 12856180, 11023036, 1554704, 18021224, 4553030, 793184, 8725559, 8781017, 12739169
   MetaNetX MNXR106242

3682. MAR06264
   prostaglandin C2 [cytosol] ⇌ prostaglandin C2 [extracellular]
   Genes: SLC22A10
   Evidence: PMID 12883891, 12856180, 11023036, 1554704, 18021224, 4553030, 793184, 8725559, 8781017, 12739169
   MetaNetX MNXR106243

3683. MAR06265
   prostaglandin D1 [cytosol] ⇌ prostaglandin D1 [extracellular]
   Genes: SLC22A10
   Evidence: PMID 12883891, 12856180, 11023036, 1554704, 18021224, 4553030, 793184, 8725559, 8781017, 12739169
   MetaNetX MNXR106244

3684. MAR06354
   deoxyinosine [extracellular] + Na+ [extracellular] → deoxyinosine [cytosol] + Na+ [cytosol]
   Genes: SLC28A2 or SLC28A3
   Evidence: PMID 12856181, 10772724
   MetaNetX MNXR106296

3685. MAR06369
   deoxyinosine [cytosol] → deoxyinosine [extracellular]
   Genes: SLC29A1 or SLC29A2
   Evidence: PMID 12838422, 12006583, 14747464, 16595656, 17187757, 17279066, 7479738
   MetaNetX MNXR97466

3686. MAR06365
   deoxyinosine [extracellular] + 2 Na+ [extracellular] → deoxyinosine [cytosol] + 2 Na+ [cytosol]
   Genes: SLC28A3
   Evidence: PMID 12856181

3687. MAR06392
   ATP [cytosol] + H2O [cytosol] + sulfotaurolithocholate [cytosol] → ADP [cytosol] + H+ [cytosol] + Pi [cytosol] + sulfotaurolithocholate [extracellular]
   Genes: ABCC1
   Evidence: PMID 17404808
   MetaNetX MNXR106316

3688. MAR09621
   Na+ [extracellular] + sulfotaurolithocholate [extracellular] → Na+ [cytosol] + sulfotaurolithocholate [cytosol]
   Genes: SLC10A6

3689. MAR06991
   nitrite [cytosol] ⇌ nitrite [extracellular]
   Rhea 28986, 28983

3690. Nitrite Dioxide Transport, Assumed Diffusion (MAR12088)
   H+ [extracellular] + nitrite [extracellular] ⇌ H+ [cytosol] + nitrite [cytosol]
   Rhea 28982, 28979; MetaNetX MNXR101984

3691. MAR07629, EC 3.6.3.8
   ATP [cytosol] + 2 Ca2+ [cytosol] + H2O [cytosol] → ADP [cytosol] + 2 Ca2+ [extracellular] + H+ [cytosol] + Pi [cytosol]
   Genes: ATP2C1 or ATP2B4 or ATP2C2 or ATP2B3 or ATP2B1 or ATP2A3 or ATP2B2 or ATP2A2 or ATP2A1
   MetaNetX MNXR96438

3692. Na+/Ca2+-NH4+ Antiport (MAR01529)
   Ca2+ [extracellular] + 4 Na+ [cytosol] + NH4+ [extracellular] ⇌ Ca2+ [cytosol] + 4 Na+ [extracellular] + NH4+ [cytosol]
   Genes: SLC24A1 or SLC24A2
   Evidence: PMID 10484410, 10662833, 11294880, 12379639, 14770312, 9478004
   MetaNetX MNXR101921

3693. MAR07630
   Ca2+ [cytosol] + 3 Na+ [extracellular] → Ca2+ [extracellular] + 3 Na+ [cytosol]
   Genes: SLC8A3 or SLC8A2 or SLC8A1
   MetaNetX MNXR96461

3694. Transport of Homocarnosine (MAR10371)
   Ca2+ [cytosol] + H+ [extracellular] + homocarnosine [cytosol] ⇌ Ca2+ [extracellular] + H+ [cytosol] + homocarnosine [extracellular]
   Evidence: PMID 24514908

3695. Calcium (Ca+2) Transport via Diffusion (Extracellular to Cytosol) (MAR11311)
   Ca2+ [extracellular] ⇌ Ca2+ [cytosol]
   Evidence: PMID 21749716
   MetaNetX MNXR96436

3696. MAR07631
   Ca2+ [cytosol] + K+ [cytosol] + 4 Na+ [extracellular] → Ca2+ [extracellular] + K+ [extracellular] + 4 Na+ [cytosol]
   Genes: SLC24A1 or SLC24A4 or SLC24A2 or SLC24A3 or SLC24A5
   MetaNetX MNXR101920

3697. MAR07632
   Ca2+ [cytosol] + 4 Na+ [extracellular] + NH3 [cytosol] → Ca2+ [extracellular] + 4 Na+ [cytosol] + NH3 [extracellular]
   Genes: SLC24A1 or SLC24A2
   MetaNetX MNXR101921

3698. Ca ATPase (MAR00119), EC 3.6.3.6
   ATP [cytosol] + Ca2+ [cytosol] + H2O [cytosol] → ADP [cytosol] + Ca2+ [extracellular] + H+ [extracellular] + Pi [cytosol]
   Genes: ATP2B4 or ATP2B3 or ATP2B1 or ATP2B2
   Evidence: PMID 7876199, 8396145
   MetaNetX MNXR96438

3699. MAR07633
   2 ATP [cytosol] + 2 H2O [cytosol] + 3 histamine [cytosol] → 2 ADP [cytosol] + 2 H+ [cytosol] + 3 histamine [extracellular] + 2 Pi [cytosol]
   Genes: SLC18A1 or SLC18A2
   MetaNetX MNXR100640

3700. MAR07639
   D-aspartate [extracellular] + H+ [extracellular] + K+ [cytosol] + 3 Na+ [extracellular] → D-aspartate [cytosol] + H+ [cytosol] + K+ [extracellular] + 3 Na+ [cytosol]
   Genes: SLC1A3 or SLC1A6 or SLC1A1 or SLC1A2 or SLC1A7
   MetaNetX MNXR96082

3701. MAR07640
   D-aspartate [cytosol] ⇌ D-aspartate [peroxisome]
   MetaNetX MNXR96081